One subsystem of mbry_add_from_modelseed_4.xml_gapfill_model (xinlia/BuildGEM), a genome-scale metabolic model of an organism or community that the file does not name: 15 reactions.
The model file names no subsystems; reactions are grouped by the subsystem or pathway that their identifiers have in BiGG, VMH, KEGG or MetaCyc, so a group may be only a fragment of its pathway.

reaction | equation | compartment | EC | gene rule | PMID
CO2 transporter via diffusion | CO2 [extracellular space] <-> CO2 [cytosol] | several | - | - | -
L-lactate reversible transport via proton symport | L-Lactate [extracellular space] + H+ [extracellular space] <-> H+ [cytosol] + L-Lactate [cytosol] | several | - | - | -
Transport of succinate, extracellular | Succinate [extracellular space] + H+ [extracellular space] <-> Succinate [cytosol] + H+ [cytosol] | several | 2.A.56.-.- | - | -
Ammonia transport via diffusion | NH3 [extracellular space] <-> NH3 [cytosol] | several | - | - | -
Thiamine transporter | Thiamin [extracellular space] + H+ [extracellular space] <-> Thiamin [cytosol] + H+ [cytosol] | several | - | - | -
Methanol diffusion | Methanol [extracellular space] <-> Methanol [cytosol] | several | - | - | -
spermidine transport in via proton antiport | H+ [extracellular space] + Spermidine [cytosol] <-> H+ [cytosol] + Spermidine [extracellular space] | several | - | - | -
Biotin uptake | BIOT [extracellular space] + H+ [extracellular space] <-> H+ [cytosol] + BIOT [cytosol] | several | - | - | -
L-cysteine reversible transport via proton symport | L-Cysteine [extracellular space] + H+ [extracellular space] <-> H+ [cytosol] + L-Cysteine [cytosol] | several | - | - | -
ARGt2 | L-Arginine [extracellular space] + H+ [extracellular space] <-> L-Arginine [cytosol] + H+ [cytosol] | several | - | - | -
Pantothenate reversible transport via proton symport | PAN [extracellular space] + H+ [extracellular space] <-> H+ [cytosol] + PAN [cytosol] | several | - | - | -
glycine transport in/out via proton symport | Glycine [extracellular space] + H+ [extracellular space] <-> Glycine [cytosol] + H+ [cytosol] | several | 2.A.3.1.- | - | -
PHEt6 | L-Phenylalanine [extracellular space] + H+ [extracellular space] <-> L-Phenylalanine [cytosol] + H+ [cytosol] | several | 2.A.3.1.- | - | -
L-alanine transport in via proton symport | L-Alanine [extracellular space] + H+ [extracellular space] <-> L-Alanine [cytosol] + H+ [cytosol] | several | - | - | -
S-adenosylmethionine permease SAM3 | S-Adenosyl-L-methionine [extracellular space] + H+ [extracellular space] <-> S-Adenosyl-L-methionine [cytosol] + H+ [cytosol] | several | - | - | -

Subsystem: Transport, extracellular